# Mismatch repair - Bifidobacterium animalis subsp. lactis V9
KEGG pathway blv03430
Organism: Bifidobacterium animalis subsp. lactis V9 (Prokaryotes > Bacteria > Actinomycetota > Bifidobacterium)
Projected from a reference pathway through KEGG orthologs, so not all of it need apply to this organism.
Class: Genetic Information Processing > Replication and repair

DNA mismatch repair (MMR) is a highly conserved biological pathway that plays a key role in maintaining genomic stability. MMR corrects DNA mismatches generated during DNA replication, thereby preventing mutations from becoming permanent in dividing cells. MMR also suppresses homologous recombination and was recently shown to play a role in DNA damage signaling. Defects in MMR are associated with genome-wide instability, predisposition to certain types of cancer including HNPCC, resistance to certain chemotherapeutic agents, and abnormalities in meiosis and sterility in mammalian systems. The Escherichia coli MMR pathway has been extensively studied and is well characterized. In E. coli, the mismatch-activated MutS-MutL-ATP complex licenses MutH to incise the nearest unmethylated GATC sequence. UvrD and an exonuclease generate a gap. This gap is filled by pol III and DNA ligase. The GATC sites are then methylated by Dam. Several human MMR proteins have been identified based on their homology to E. coli MMR proteins. These include human homologs of MutS and MutL. Although E. coli MutS and MutL proteins are homodimers, human MutS and MutL homologs are heterodimers. The role of hemimethylated dGATC sites as a signal for strand discrimination is not conserved from E. coli to human. Human MMR is presumed to be nick-directed in vivo, and is thought to discriminate daughter and template strands using a strand-specific nick.

## Genes
  BalV_0910: Superfamily I DNA and RNA helicase [K03657; EC 5.6.2.4]
  BalV_1220: DNA helicase II [K03657; EC 5.6.2.4]
  BalV_1290: ATP-dependent DNA helicase [K03657; EC 5.6.2.4]
  BalV_1274: Exonuclease VII large subunit [K03601; EC 3.1.11.6]
  BalV_1275: exonuclease VII, small subunit [K03602; EC 3.1.11.6]
  BalV_0511: hypothetical protein [K03111]
  BalV_1451: single-strand DNA-binding protein [K03111]
  dnaE (BalV_1190): DNA polymerase III subunit alpha [K02337; EC 2.7.7.7]
  BalV_0002: DNA polymerase III subunit beta [K02338; EC 2.7.7.7]
  BalV_0206: DNA polymerase III subunits gamma and tau [K02343; EC 2.7.7.7]
  BalV_0731: hypothetical protein [K02340; EC 2.7.7.7]
  BalV_0218: DNA polymerase III subunit delta [K02341; EC 2.7.7.7]
  BalV_1239: DNA polymerase III alpha subunit [K02342; EC 2.7.7.7]
  BalV_0672: LigA [K01972; EC 6.5.1.2]
